Pathway: Biosynthesis of secondary metabolites - Thermococcus gammatolerans (part 1 of 2)
KEGG pathway tga01110
Organism: Thermococcus gammatolerans (Prokaryotes > Archaea > Methanobacteriota > Thermococcus)
Genes are placed on KEGG's reference pathway by orthology. The organism may not use every step.
Class: Pathway map

C5 isoprenoid biosynthesis, mevalonate pathway, archaea (module M00849, complete in this genome)
Step 1: Acetyl-CoA <=> Acetoacetyl-CoA. 2 Acetyl-CoA <=> CoA + Acetoacetyl-CoA (R00238, EC 2.3.1.9). Catalysed by acetyl-CoA C-acetyltransferase: TGAM_0460.
Step 2: Acetoacetyl-CoA + Acetyl-CoA <=> (S)-3-Hydroxy-3-methylglutaryl-CoA. (S)-3-Hydroxy-3-methylglutaryl-CoA + CoA <=> Acetyl-CoA + H2O + Acetoacetyl-CoA (R01978, EC 2.3.3.10). Catalysed by hydroxymethylglutaryl-CoA synthase: TGAM_0461.
Step 3: (S)-3-Hydroxy-3-methylglutaryl-CoA <=> (R)-Mevalonate. (R)-Mevalonate + CoA + 2 NADP+ <=> (S)-3-Hydroxy-3-methylglutaryl-CoA + 2 NADPH + 2 H+ (R02082, EC 1.1.1.34). Catalysed by hydroxymethylglutaryl-CoA reductase (NADPH): hmgA (TGAM_1146).
Step 4: (R)-Mevalonate <=> (R)-5-Phosphomevalonate. ATP + (R)-Mevalonate <=> ADP + (R)-5-Phosphomevalonate (R02245, EC 2.7.1.36). Catalysed by mevalonate kinase: mvk (TGAM_1728).
Step 5: (R)-5-Phosphomevalonate <=> trans-Anhydromevalonate 5-phosphate. (R)-5-Phosphomevalonate <=> trans-Anhydromevalonate 5-phosphate + H2O (R12894, EC 4.2.1.182). Catalysed by phosphomecalonate degydratase small subunit: acnX (TGAM_1119); phosphomecalonate degydratase large subunit: acnX (TGAM_1120).
Step 6: trans-Anhydromevalonate 5-phosphate <=> Isopentenyl phosphate. trans-Anhydromevalonate 5-phosphate <=> Isopentenyl phosphate + CO2 (R12895, EC 4.1.1.126). Catalysed by flavin prenyltransferase: ubiX (TGAM_1109); anhydromevalonate phosphate decarboxylase: ubiD-2 (TGAM_1657).
Step 7: From the product of step 3: (R)-Mevalonate <=> (R)-Mevalonate 3-phosphate. Reaction R10779. No gene is listed for this step.
Step 8: (R)-Mevalonate 3-phosphate <=> (R)-Mevalonate 3,5-bisphosphate. Reaction R10780. No gene is listed for this step.
Step 9: (R)-Mevalonate 3,5-bisphosphate <=> Isopentenyl phosphate. Reaction R10781. No gene is listed for this step.
Step 10: Isopentenyl phosphate <=> Isopentenyl diphosphate. ATP + Isopentenyl phosphate <=> ADP + Isopentenyl diphosphate (R10093, EC 2.7.4.26). Catalysed by isopentenyl phosphate kinase: fomA (TGAM_1729).
Step 11: Isopentenyl diphosphate <=> Dimethylallyl diphosphate (R01123, EC 5.3.3.2). Catalysed by isopentenyl-diphosphate Delta-isomerase: fni (TGAM_1826).

Shikimate pathway, phosphoenolpyruvate + erythrose-4P => chorismate (module M00022, complete in this genome)
Step 1: Phosphoenolpyruvate + D-Erythrose 4-phosphate <=> 2-Dehydro-3-deoxy-D-arabino-heptonate 7-phosphate. Phosphoenolpyruvate + D-Erythrose 4-phosphate + H2O <=> 2-Dehydro-3-deoxy-D-arabino-heptonate 7-phosphate + Orthophosphate (R01826, EC 2.5.1.54). Catalysed by 3-deoxy-7-phosphoheptulonate synthase: aroF (TGAM_1598).
Step 2: 2-Dehydro-3-deoxy-D-arabino-heptonate 7-phosphate <=> 3-Dehydroquinate. 2-Dehydro-3-deoxy-D-arabino-heptonate 7-phosphate <=> 3-Dehydroquinate + Orthophosphate (R03083, EC 4.2.3.4). Catalysed by 3-dehydroquinate synthase: aroB (TGAM_1597).
Step 3: 3-Dehydroquinate <=> 3-Dehydroshikimate. 3-Dehydroquinate <=> 3-Dehydroshikimate + H2O (R03084, EC 4.2.1.10). Catalysed by 3-dehydroquinate dehydratase I: aroD (TGAM_1596).
Step 4: 3-Dehydroshikimate <=> Shikimate. Shikimate + NADP+ <=> 3-Dehydroshikimate + NADPH + H+ (R02413, EC 1.1.1.25). Catalysed by shikimate dehydrogenase: aroE (TGAM_1595).
Step 5: Shikimate <=> Shikimate 3-phosphate. ATP + Shikimate <=> ADP + Shikimate 3-phosphate (R02412, EC 2.7.1.71). Catalysed by shikimate kinase: aroK (TGAM_1594).
Step 6: Shikimate 3-phosphate <=> 5-O-(1-Carboxyvinyl)-3-phosphoshikimate. Phosphoenolpyruvate + Shikimate 3-phosphate <=> Orthophosphate + 5-O-(1-Carboxyvinyl)-3-phosphoshikimate (R03460, EC 2.5.1.19). Catalysed by 3-phosphoshikimate 1-carboxyvinyltransferase: aroA (TGAM_1593).
Step 7: 5-O-(1-Carboxyvinyl)-3-phosphoshikimate <=> Chorismate. 5-O-(1-Carboxyvinyl)-3-phosphoshikimate <=> Chorismate + Orthophosphate (R01714, EC 4.2.3.5). Catalysed by chorismate synthase: aroC (TGAM_1592).

Threonine biosynthesis, aspartate => homoserine => threonine (module M00018, complete in this genome)
Step 1: L-Aspartate <=> 4-Phospho-L-aspartate. ATP + L-Aspartate <=> ADP + 4-Phospho-L-aspartate (R00480, EC 2.7.2.4). Catalysed by aspartate kinase: lysC (TGAM_1807).
Step 2: 4-Phospho-L-aspartate <=> L-Aspartate 4-semialdehyde. L-Aspartate 4-semialdehyde + Orthophosphate + NADP+ <=> 4-Phospho-L-aspartate + NADPH + H+ (R02291, EC 1.2.1.11). Catalysed by aspartate-semialdehyde dehydrogenase: asd (TGAM_1810).
Step 3: L-Aspartate 4-semialdehyde <=> L-Homoserine. L-Homoserine + NAD+ <=> L-Aspartate 4-semialdehyde + NADH + H+ (R01773, EC 1.1.1.3). Catalysed by homoserine dehydrogenase: hom (TGAM_2031). Alternatively: L-Homoserine + NADP+ <=> L-Aspartate 4-semialdehyde + NADPH + H+ (R01775, EC 1.1.1.3). Catalysed by homoserine dehydrogenase: hom.
Step 4: L-Homoserine <=> O-Phospho-L-homoserine. ATP + L-Homoserine <=> ADP + O-Phospho-L-homoserine (R01771, EC 2.7.1.39). Catalysed by homoserine kinase: thrB (TGAM_1808).
Step 5: O-Phospho-L-homoserine <=> L-Threonine. O-Phospho-L-homoserine + H2O <=> L-Threonine + Orthophosphate (R01466, EC 4.2.3.1). Catalysed by threonine synthase: thrC-1 (TGAM_1809), thrC-2 (TGAM_2077).

C10-C20 isoprenoid biosynthesis, bacteria (module M00364, complete in this genome)
Step 1: Dimethylallyl diphosphate + Isopentenyl diphosphate <=> Geranyl diphosphate. Dimethylallyl diphosphate + Isopentenyl diphosphate <=> Diphosphate + Geranyl diphosphate (R01658, EC 2.5.1.1). Catalysed by geranylgeranyl diphosphate synthase, type I: idsA (TGAM_1828).
Step 2: Geranyl diphosphate + Isopentenyl diphosphate <=> trans,trans-Farnesyl diphosphate. Geranyl diphosphate + Isopentenyl diphosphate <=> Diphosphate + trans,trans-Farnesyl diphosphate (R02003, EC 2.5.1.10). Catalysed by geranylgeranyl diphosphate synthase, type I: idsA.
Step 3: trans,trans-Farnesyl diphosphate + Isopentenyl diphosphate <=> Geranylgeranyl diphosphate. trans,trans-Farnesyl diphosphate + Isopentenyl diphosphate <=> Diphosphate + Geranylgeranyl diphosphate (R02061, EC 2.5.1.29). Catalysed by geranylgeranyl diphosphate synthase, type I: idsA.

Histidine biosynthesis, PRPP => histidine (module M00026, partly present)
Step 1: 5-Phospho-alpha-D-ribose 1-diphosphate <=> 1-(5-Phospho-D-ribosyl)-ATP. 1-(5-Phospho-D-ribosyl)-ATP + Diphosphate <=> ATP + 5-Phospho-alpha-D-ribose 1-diphosphate (R01071, EC 2.4.2.17). Catalysed by ATP phosphoribosyltransferase: hisG (TGAM_1607); ATP phosphoribosyltransferase regulatory subunit: hisZ (TGAM_1606).
Step 2: 1-(5-Phospho-D-ribosyl)-ATP <=> Phosphoribosyl-AMP. 1-(5-Phospho-D-ribosyl)-ATP + H2O <=> Phosphoribosyl-AMP + Diphosphate (R04035, EC 3.6.1.31). Catalysed by phosphoribosyl-AMP cyclohydrolase / phosphoribosyl-ATP pyrophosphohydrolase: hisI (TGAM_1613).
Step 3: Phosphoribosyl-AMP <=> 5-(5-Phospho-D-ribosylaminoformimino)-1-(5-phosphoribosyl)-imidazole-4-carboxamide. Phosphoribosyl-AMP + H2O <=> 5-(5-Phospho-D-ribosylaminoformimino)-1-(5-phosphoribosyl)-imidazole-4-carboxamide (R04037, EC 3.5.4.19). Catalysed by phosphoribosyl-AMP cyclohydrolase / phosphoribosyl-ATP pyrophosphohydrolase: hisI.
Step 4: 5-(5-Phospho-D-ribosylaminoformimino)-1-(5-phosphoribosyl)-imidazole-4-carboxamide <=> N-(5'-Phospho-D-1'-ribulosylformimino)-5-amino-1-(5''-phospho-D-ribosyl)-4-imidazolecarboxamide (R04640, EC 5.3.1.16). Catalysed by phosphoribosylformimino-5-aminoimidazole carboxamide ribotide isomerase: hisA (TGAM_1611).
Step 5: N-(5'-Phospho-D-1'-ribulosylformimino)-5-amino-1-(5''-phospho-D-ribosyl)-4-imidazolecarboxamide <=> D-erythro-1-(Imidazol-4-yl)glycerol 3-phosphate. N-(5'-Phospho-D-1'-ribulosylformimino)-5-amino-1-(5''-phospho-D-ribosyl)-4-imidazolecarboxamide + L-Glutamine <=> D-erythro-1-(Imidazol-4-yl)glycerol 3-phosphate + 1-(5'-Phosphoribosyl)-5-amino-4-imidazolecarboxamide + L-Glutamate (R04558, EC 4.3.2.10). Catalysed by imidazole glycerol-phosphate synthase subunit HisF: hisF (TGAM_1612); imidazole glycerol-phosphate synthase subunit HisH: hisH (TGAM_1610).
Step 6: D-erythro-1-(Imidazol-4-yl)glycerol 3-phosphate <=> 3-(Imidazol-4-yl)-2-oxopropyl phosphate. D-erythro-1-(Imidazol-4-yl)glycerol 3-phosphate <=> 3-(Imidazol-4-yl)-2-oxopropyl phosphate + H2O (R03457, EC 4.2.1.19). Catalysed by imidazoleglycerol-phosphate dehydratase: hisB (TGAM_1609).
Step 7: 3-(Imidazol-4-yl)-2-oxopropyl phosphate <=> L-Histidinol phosphate. L-Histidinol phosphate + 2-Oxoglutarate <=> 3-(Imidazol-4-yl)-2-oxopropyl phosphate + L-Glutamate (R03243, EC 2.6.1.9). Catalysed by histidinol-phosphate aminotransferase: hisC-1 (TGAM_0545), hisC-2 (TGAM_1614).
Step 8: L-Histidinol phosphate <=> L-Histidinol. Reaction R03013. No gene is listed for this step.
Step 9: L-Histidinol <=> L-Histidinal. L-Histidinol + NAD+ <=> L-Histidinal + NADH + H+ (R03012, EC 1.1.1.23). Catalysed by histidinol dehydrogenase: hisD (TGAM_1608).
Step 10: L-Histidinal <=> L-Histidine. L-Histidinal + H2O + NAD+ <=> L-Histidine + NADH + H+ (R01163, EC 1.1.1.23). Catalysed by histidinol dehydrogenase: hisD.

Riboflavin biosynthesis, plants and bacteria, GTP => riboflavin/FMN/FAD (module M00125, partly present)
Step 1: GTP <=> 2,5-Diamino-6-(5-phospho-D-ribosylamino)pyrimidin-4(3H)-one. GTP + 4 H2O <=> Formate + 2,5-Diamino-6-(5-phospho-D-ribosylamino)pyrimidin-4(3H)-one + 2 Orthophosphate (R00425, EC 3.5.4.25). Catalysed by 3,4-dihydroxy 2-butanone 4-phosphate synthase / GTP cyclohydrolase II: ribA (TGAM_1256).
Step 2: 2,5-Diamino-6-(5-phospho-D-ribosylamino)pyrimidin-4(3H)-one <=> 5-Amino-6-(5'-phosphoribosylamino)uracil. 2,5-Diamino-6-(5-phospho-D-ribosylamino)pyrimidin-4(3H)-one + H2O <=> 5-Amino-6-(5'-phosphoribosylamino)uracil + Ammonia (R03459, EC 3.5.4.26). Catalysed by diaminohydroxyphosphoribosylaminopyrimidine deaminase / 5-amino-6-(5-phosphoribosylamino)uracil reductase: ribD (TGAM_1254).
Step 3: 5-Amino-6-(5'-phosphoribosylamino)uracil <=> 5-Amino-6-(5'-phospho-D-ribitylamino)uracil. 5-Amino-6-(5'-phospho-D-ribitylamino)uracil + NADP+ <=> 5-Amino-6-(5'-phosphoribosylamino)uracil + NADPH + H+ (R03458, EC 1.1.1.193). Catalysed by diaminohydroxyphosphoribosylaminopyrimidine deaminase / 5-amino-6-(5-phosphoribosylamino)uracil reductase: ribD.
Step 4: 5-Amino-6-(5'-phospho-D-ribitylamino)uracil <=> 5-Amino-6-(1-D-ribitylamino)uracil. Reaction R07280. No gene is listed for this step.
Step 5: New starting compound: D-Ribulose 5-phosphate <=> L-3,4-Dihydroxybutan-2-one 4-phosphate. D-Ribulose 5-phosphate <=> L-3,4-Dihydroxybutan-2-one 4-phosphate + Formate (R07281, EC 4.1.99.12). Catalysed by 3,4-dihydroxy 2-butanone 4-phosphate synthase / GTP cyclohydrolase II: ribA.
Step 6: 5-Amino-6-(1-D-ribitylamino)uracil + L-3,4-Dihydroxybutan-2-one 4-phosphate <=> 6,7-Dimethyl-8-(D-ribityl)lumazine. 5-Amino-6-(1-D-ribitylamino)uracil + L-3,4-Dihydroxybutan-2-one 4-phosphate <=> 6,7-Dimethyl-8-(D-ribityl)lumazine + 2 H2O + Orthophosphate (R04457, EC 2.5.1.78). Catalysed by 6,7-dimethyl-8-ribityllumazine synthase: ribH (TGAM_1257).
Step 7: 6,7-Dimethyl-8-(D-ribityl)lumazine <=> Riboflavin. 2 6,7-Dimethyl-8-(D-ribityl)lumazine <=> Riboflavin + 5-Amino-6-(1-D-ribitylamino)uracil (R00066, EC 2.5.1.9). Catalysed by riboflavin synthase: ribE (TGAM_1255).
Step 8: Riboflavin <=> FMN. Reaction R00549. No gene is listed for this step.
Step 9: FMN <=> FAD. ATP + FMN <=> Diphosphate + FAD (R00161, EC 2.7.7.2). Catalysed by FAD synthetase: TGAM_1844.

Further reactions
- L-Glutamate <=> L-Glutamyl-tRNA(Glu). tRNA(Glu) + L-Glutamate + ATP <=> L-Glutamyl-tRNA(Glu) + Diphosphate + AMP (R05578, EC 6.1.1.17). Catalysed by glutamyl-tRNA synthetase: gltX (TGAM_1775).
- Protoporphyrin <=> Heme. Protoporphyrin + Fe2+ <=> Heme + 2 H+ (R00310, EC 4.98.1.1). Catalysed by protoporphyrin/coproporphyrin ferrochelatase: hemH (TGAM_1237).
- D-Ribulose 1,5-bisphosphate <=> 2-Phosphoglycolate + 3-Phospho-D-glycerate. D-Ribulose 1,5-bisphosphate + Oxygen <=> 3-Phospho-D-glycerate + 2-Phosphoglycolate (R03140, EC 4.1.1.39). Catalysed by ribulose-bisphosphate carboxylase large chain: rbcL (TGAM_1751).
- 2-Phosphoglycolate <=> Glycolate. 2-Phosphoglycolate + H2O <=> Glycolate + Orthophosphate (R01334, EC 3.1.3.18). Catalysed by phosphoglycolate phosphatase: TGAM_1181.
- Glyoxylate + L-Glutamate <=> 2-Oxoglutarate + Glycine. Glycine + 2-Oxoglutarate <=> Glyoxylate + L-Glutamate (R00372, EC 2.6.1.-). Catalysed by 2-aminoadipate transaminase: TGAM_1056.
- Glycine <=> L-Serine. 5,10-Methylenetetrahydrofolate + Glycine + H2O <=> Tetrahydrofolate + L-Serine (R00945, EC 2.1.2.1). Catalysed by glycine hydroxymethyltransferase: glyA (TGAM_1322).
- Hydroxypyruvate <=> D-Glycerate. D-Glycerate + NAD+ <=> Hydroxypyruvate + NADH + H+ (R01388, EC 1.1.1.26). Catalysed by glyoxylate reductase: TGAM_0565, gyaR (TGAM_1867).
- Glycine <=> Ammonia. Glycine + Tetrahydrofolate + NAD+ <=> 5,10-Methylenetetrahydrofolate + Ammonia + CO2 + NADH + H+ (R01221, EC 1.4.1.27). Catalysed by glycine cleavage system P protein (glycine dehydrogenase) subunit 1: gcvP1 (TGAM_1701); glycine cleavage system P protein (glycine dehydrogenase) subunit 2: gcvP2 (TGAM_1700); glycine cleavage system T protein (aminomethyltransferase): gcvT (TGAM_0350); glycine cleavage system H protein: gcvH (TGAM_0903).
- Demethylmenaquinol <=> Menaquinol. Demethylmenaquinol + S-Adenosyl-L-methionine <=> Menaquinol + S-Adenosyl-L-homocysteine (R09736, EC 2.1.1.163). Catalysed by demethylmenaquinone methyltransferase / 2-methoxy-6-polyprenyl-1,4-benzoquinol methylase: TGAM_1226.
- 4-Hydroxybenzoate + all-trans-Polyprenyl diphosphate <=> 4-Hydroxy-3-polyprenylbenzoate. all-trans-Polyprenyl diphosphate + 4-Hydroxybenzoate <=> 4-Hydroxy-3-polyprenylbenzoate + Diphosphate (R05000, EC 2.5.1.39). Catalysed by 4-hydroxybenzoate polyprenyltransferase: ubiA (TGAM_1230).
- 4-Hydroxy-3-polyprenylbenzoate <=> 2-Polyprenylphenol. 2-Polyprenylphenol + CO2 <=> 4-Hydroxy-3-polyprenylbenzoate (R04985, EC 4.1.1.98). Catalysed by 4-hydroxy-3-polyprenylbenzoate decarboxylase: ubiD-1 (TGAM_1231); flavin prenyltransferase: ubiX.
- 2-Methoxy-6-all-trans-polyprenyl-1,4-benzoquinol <=> 5-Methoxy-2-methyl-3-(all-trans-polyprenyl)benzene-1,4-diol. S-Adenosyl-L-methionine + 2-Methoxy-6-all-trans-polyprenyl-1,4-benzoquinol <=> S-Adenosyl-L-homocysteine + 5-Methoxy-2-methyl-3-(all-trans-polyprenyl)benzene-1,4-diol (R09737, EC 2.1.1.201). Catalysed by demethylmenaquinone methyltransferase / 2-methoxy-6-polyprenyl-1,4-benzoquinol methylase: TGAM_1226.
- D-Fructose 6-phosphate <=> D-Mannose 6-phosphate. D-Mannose 6-phosphate <=> D-Fructose 6-phosphate (R00772, EC 5.3.1.8). Catalysed by mannose-1-phosphate guanylyltransferase / mannose-6-phosphate isomerase: manA (TGAM_0815).
- D-Mannose 6-phosphate <=> D-Mannose 1-phosphate (R01818, EC 5.4.2.8). Catalysed by phosphomannomutase / phosphoglucomutase: pgm (TGAM_0813).
- D-Mannose 1-phosphate <=> GDP-mannose. GTP + D-Mannose 1-phosphate <=> Diphosphate + GDP-mannose (R00885, EC 2.7.7.13). Catalysed by mannose-1-phosphate guanylyltransferase: TGAM_1107; mannose-1-phosphate guanylyltransferase / mannose-6-phosphate isomerase: manA.
- Indoleglycerol phosphate <=> Indole. Indoleglycerol phosphate <=> Indole + D-Glyceraldehyde 3-phosphate (R02340, EC 4.2.1.20). Catalysed by tryptophan synthase beta chain: trpB (TGAM_1811).
- L-Methionine <=> S-Adenosyl-L-methionine. Orthophosphate + Diphosphate + S-Adenosyl-L-methionine <=> ATP + L-Methionine + H2O (R00177, EC 2.5.1.6). Catalysed by S-adenosylmethionine synthetase: mat (TGAM_0577).
- meso-2,6-Diaminoheptanedioate <=> L-Lysine. meso-2,6-Diaminoheptanedioate <=> L-Lysine + CO2 (R00451, EC 4.1.1.20). Catalysed by diaminopimelate decarboxylase: lysA (TGAM_1320).
- ADP-glucose <=> Amylose. ADP-glucose + Amylose <=> ADP + Amylose (R02421, EC 2.4.1.242). Catalysed by glycogen synthase: glgA (TGAM_0597).
- Amylose <=> Starch (R02110, EC 2.4.1.18). Catalysed by 1,4-alpha-glucan branching enzyme: TGAM_1711.
- Ammonia <=> L-Glutamine. ATP + L-Glutamate + Ammonia <=> ADP + Orthophosphate + L-Glutamine (R00253, EC 6.3.1.2). Catalysed by glutamine synthetase: glnA (TGAM_0338).
- Carbamoyl phosphate <=> L-Citrulline. Carbamoyl phosphate + L-Ornithine <=> Orthophosphate + L-Citrulline (R01398, EC 2.1.3.3). Catalysed by ornithine carbamoyltransferase: argF (TGAM_1152).
- Indoleglycerol phosphate <=> L-Tryptophan. L-Serine + Indoleglycerol phosphate <=> L-Tryptophan + D-Glyceraldehyde 3-phosphate + H2O (R02722, EC 4.2.1.20). Catalysed by tryptophan synthase beta chain: trpB.
- 3-Methyl-2-oxobutanoic acid <=> 2-Dehydropantoate. 5,10-Methylenetetrahydrofolate + 3-Methyl-2-oxobutanoic acid + H2O <=> Tetrahydrofolate + 2-Dehydropantoate (R01226, EC 2.1.2.11). Catalysed by 3-methyl-2-oxobutanoate hydroxymethyltransferase: panB (TGAM_1500).
- 2-Dehydropantoate <=> (R)-Pantoate. (R)-Pantoate + NADP+ <=> 2-Dehydropantoate + NADPH + H+ (R02472, EC 1.1.1.169). Catalysed by 2-dehydropantoate 2-reductase: panE (TGAM_0322).
- L-Aspartate <=> beta-Alanine. L-Aspartate <=> beta-Alanine + CO2 (R00489, EC 4.1.1.11). Catalysed by tyrosine decarboxylase / aspartate 1-decarboxylase: mfnA (TGAM_2137).
- D-Glucose 1-phosphate <=> dTDP-glucose. dTTP + D-Glucose 1-phosphate <=> Diphosphate + dTDP-glucose (R02328, EC 2.7.7.24). Catalysed by glucose-1-phosphate thymidylyltransferase: TGAM_0017; UDP-N-acetylglucosamine diphosphorylase / glucose-1-phosphate thymidylyltransferase / UDP-N-acetylgalactosamine diphosphorylase / glucosamine-1-phosphate N-acetyltransferase / galactosamine-1-phosphate N-acetyltransferase: TGAM_0642.
- Chorismate <=> Prephenate (R01715, EC 5.4.99.5). Catalysed by chorismate mutase: cm (TGAM_1591).
- Phenylpyruvate <=> L-Phenylalanine. L-Phenylalanine + 2-Oxoglutarate <=> Phenylpyruvate + L-Glutamate (R00694, EC 2.6.1.1, 2.6.1.9). Catalysed by aspartate aminotransferase: aspC-2 (TGAM_1590), aspC-3 (TGAM_1838); histidinol-phosphate aminotransferase: hisC-1, hisC-2.
- Acetate <=> Acetyl-CoA. ATP + Acetate + CoA <=> AMP + Diphosphate + Acetyl-CoA (R00235, EC 6.2.1.1). Catalysed by acetyl-CoA synthetase: acsA (TGAM_0230).
- Malonyl-CoA <=> Dodecanoyl-[acyl-carrier protein]. Malonyl-CoA + Acetyl-CoA <=> Dodecanoyl-[acyl-carrier protein] (R11671). Catalysed by 3-oxoacyl-[acyl-carrier protein] reductase: TGAM_1018, TGAM_1218.
- L-Aspartate <=> Oxaloacetate. L-Aspartate + 2-Oxoglutarate <=> Oxaloacetate + L-Glutamate (R00355, EC 2.6.1.1). Catalysed by aspartate aminotransferase: aspC-2, aspC-3.
- Glycerone phosphate <=> sn-Glycerol 1-phosphate. sn-Glycerol 1-phosphate + NAD+ <=> Glycerone phosphate + NADH + H+ (R05679, EC 1.1.1.261). Catalysed by glycerol-1-phosphate dehydrogenase [NAD(P)+]: egsA (TGAM_1402).
- sn-Glycerol 1-phosphate <=> 3-(O-Geranylgeranyl)-sn-glycerol 1-phosphate. Geranylgeranyl diphosphate + sn-Glycerol 1-phosphate <=> Diphosphate + 3-(O-Geranylgeranyl)-sn-glycerol 1-phosphate (R04158, EC 2.5.1.41). Catalysed by phosphoglycerol geranylgeranyltransferase: gggPS (TGAM_1175).
- 3-(O-Geranylgeranyl)-sn-glycerol 1-phosphate <=> 2,3-Bis-(O-geranylgeranyl)-sn-glycerol 1-phosphate. Geranylgeranyl diphosphate + 3-(O-Geranylgeranyl)-sn-glycerol 1-phosphate <=> Diphosphate + 2,3-Bis-(O-geranylgeranyl)-sn-glycerol 1-phosphate (R04520, EC 2.5.1.42). Catalysed by geranylgeranylglycerol-phosphate geranylgeranyltransferase: TGAM_1764.
- 2,3-Bis-(O-geranylgeranyl)-sn-glycerol 1-phosphate <=> CDP-2,3-bis-(O-geranylgeranyl)-sn-glycerol. CTP + 2,3-Bis-(O-geranylgeranyl)-sn-glycerol 1-phosphate <=> Diphosphate + CDP-2,3-bis-(O-geranylgeranyl)-sn-glycerol (R08966, EC 2.7.7.67). Catalysed by CDP-2,3-bis-(O-geranylgeranyl)-sn-glycerol synthase: TGAM_2129.
- 2,3-Bis-(O-geranylgeranyl)-sn-glycerol 1-phosphate <=> 2,3-Bis-(O-phytanyl)-sn-glycerol 1-phosphate. 2,3-Bis-(O-phytanyl)-sn-glycerol 1-phosphate + 8 NAD+ <=> 2,3-Bis-(O-geranylgeranyl)-sn-glycerol 1-phosphate + 8 NADH + 8 H+ (R10325, EC 1.3.1.101). Catalysed by digeranylgeranylglycerophospholipid reductase: TGAM_1305.
